Pentose and glucuronate interconversions in an organism or community that the file does not name
Subsystem of HMR_ecModel (SysBioChalmers/EnzymeConstrained_humanModels), a genome-scale metabolic model of an organism or community that the file does not name. It holds 10 reactions.
The model file names no subsystems; reactions are grouped by the subsystem or pathway that their identifiers have in BiGG, VMH, KEGG or MetaCyc, so a group may be only a fragment of its pathway.

1. HMR_4593, EC 1.1.1.9
   NAD+ + xylitol -> D-xylulose + H+ + NADH  (cytosol)

2. HMR_8728
   D-glucuronate 1-phosphate + H2O -> glucuronate + Pi  (cytosol)

3. HMR_8342
   H+ + L-xylulose + NADH -> L-arabitol + NAD+  (cytosol)

4. (reversible)
   L-arabitol + NAD+ -> H+ + L-xylulose + NADH  (cytosol)

5. (reversible)
   CO2 + L-xylulose -> 3-dehydro-L-gulonate  (cytosol)

6. HMR_8352
   3-dehydro-L-gulonate + H+ + NADH -> L-gulonate + NAD+  (cytosol)

7. (reversible)
   L-gulonate + NAD+ -> 3-dehydro-L-gulonate + H+ + NADH  (cytosol)

8. HMR_8353
   3-dehydro-L-gulonate -> CO2 + L-xylulose  (cytosol)

9. HMR_8344
   glucuronate + H+ + NADPH -> L-gulonate + NADP+  (endoplasmic reticulum)

10. (reversible)
   L-gulonate + NADP+ -> glucuronate + H+ + NADPH  (endoplasmic reticulum)